One subsystem of The Consensus Genome-Scale Metabolic Model of Yeast (hongzhonglu/digital_cell_course), a genome-scale metabolic model of Saccharomyces cerevisiae S288C: 78 reactions.

- laurate [endoplasmic reticulum membrane] <=> laurate [lipid particle]. laurate transport, ER membrane-lipid particle, no gene assigned.
- myristate [endoplasmic reticulum membrane] <=> myristate [lipid particle]. myristate transport, ER membrane-lipid particle, no gene assigned.
- lignoceric acid [endoplasmic reticulum membrane] <=> lignoceric acid [lipid particle]. lignoceric acid transport, ER membrane-lipid particle, no gene assigned.
- cerotic acid [endoplasmic reticulum membrane] <=> cerotic acid [lipid particle]. cerotic acid transport, ER membrane-lipid particle, no gene assigned.
- triglyceride (1-16:0, 2-16:1, 3-16:0) [endoplasmic reticulum membrane] <=> triglyceride (1-16:0, 2-16:1, 3-16:0) [lipid particle]. TAG (1-16:0, 2-16:1, 3-16:0) transport, ER membrane-lipid particle, no gene assigned.
- triglyceride (1-16:0, 2-16:1, 3-16:1) [endoplasmic reticulum membrane] <=> triglyceride (1-16:0, 2-16:1, 3-16:1) [lipid particle]. TAG (1-16:0, 2-16:1, 3-16:1) transport, ER membrane-lipid particle, no gene assigned.
- triglyceride (1-16:0, 2-16:1, 3-18:0) [endoplasmic reticulum membrane] <=> triglyceride (1-16:0, 2-16:1, 3-18:0) [lipid particle]. TAG (1-16:0, 2-16:1, 3-18:0) transport, ER membrane-lipid particle, no gene assigned.
- triglyceride (1-16:0, 2-16:1, 3-18:1) [endoplasmic reticulum membrane] <=> triglyceride (1-16:0, 2-16:1, 3-18:1) [lipid particle]. TAG (1-16:0, 2-16:1, 3-18:1) transport, ER membrane-lipid particle, no gene assigned.
- triglyceride (1-16:1, 2-16:1, 3-16:0) [endoplasmic reticulum membrane] <=> triglyceride (1-16:1, 2-16:1, 3-16:0) [lipid particle]. TAG (1-16:1, 2-16:1, 3-16:0) transport, ER membrane-lipid particle, no gene assigned.
- triglyceride (1-16:1, 2-16:1, 3-16:1) [endoplasmic reticulum membrane] <=> triglyceride (1-16:1, 2-16:1, 3-16:1) [lipid particle]. TAG (1-16:1, 2-16:1, 3-16:1) transport, ER membrane-lipid particle, no gene assigned.
- triglyceride (1-16:1, 2-16:1, 3-18:0) [endoplasmic reticulum membrane] <=> triglyceride (1-16:1, 2-16:1, 3-18:0) [lipid particle]. TAG (1-16:1, 2-16:1, 3-18:0) transport, ER membrane-lipid particle, no gene assigned.
- triglyceride (1-16:1, 2-16:1, 3-18:1) [endoplasmic reticulum membrane] <=> triglyceride (1-16:1, 2-16:1, 3-18:1) [lipid particle]. TAG (1-16:1, 2-16:1, 3-18:1) transport, ER membrane-lipid particle, no gene assigned.
- triglyceride (1-18:0, 2-16:1, 3-16:0) [endoplasmic reticulum membrane] <=> triglyceride (1-18:0, 2-16:1, 3-16:0) [lipid particle]. TAG (1-18:0, 2-16:1, 3-16:0) transport, ER membrane-lipid particle, no gene assigned.
- triglyceride (1-18:0, 2-16:1, 3-16:1) [endoplasmic reticulum membrane] <=> triglyceride (1-18:0, 2-16:1, 3-16:1) [lipid particle]. TAG (1-18:0, 2-16:1, 3-16:1) transport, ER membrane-lipid particle, no gene assigned.
- triglyceride (1-18:0, 2-16:1, 3-18:0) [endoplasmic reticulum membrane] <=> triglyceride (1-18:0, 2-16:1, 3-18:0) [lipid particle]. TAG (1-18:0, 2-16:1, 3-18:0) transport, ER membrane-lipid particle, no gene assigned.
- triglyceride (1-18:0, 2-16:1, 3-18:1) [endoplasmic reticulum membrane] <=> triglyceride (1-18:0, 2-16:1, 3-18:1) [lipid particle]. TAG (1-18:0, 2-16:1, 3-18:1) transport, ER membrane-lipid particle, no gene assigned.
- triglyceride (1-18:1, 2-16:1, 3-16:0) [endoplasmic reticulum membrane] <=> triglyceride (1-18:1, 2-16:1, 3-16:0) [lipid particle]. TAG (1-18:1, 2-16:1, 3-16:0) transport, ER membrane-lipid particle, no gene assigned.
- triglyceride (1-18:1, 2-16:1, 3-16:1) [endoplasmic reticulum membrane] <=> triglyceride (1-18:1, 2-16:1, 3-16:1) [lipid particle]. TAG (1-18:1, 2-16:1, 3-16:1) transport, ER membrane-lipid particle, no gene assigned.
- triglyceride (1-18:1, 2-16:1, 3-18:0) [endoplasmic reticulum membrane] <=> triglyceride (1-18:1, 2-16:1, 3-18:0) [lipid particle]. TAG (1-18:1, 2-16:1, 3-18:0) transport, ER membrane-lipid particle, no gene assigned.
- triglyceride (1-18:1, 2-16:1, 3-18:1) [endoplasmic reticulum membrane] <=> triglyceride (1-18:1, 2-16:1, 3-18:1) [lipid particle]. TAG (1-18:1, 2-16:1, 3-18:1) transport, ER membrane-lipid particle, no gene assigned.
- triglyceride (1-16:0, 2-18:1, 3-16:0) [endoplasmic reticulum membrane] <=> triglyceride (1-16:0, 2-18:1, 3-16:0) [lipid particle]. TAG (1-16:0, 2-18:1, 3-16:0) transport, ER membrane-lipid particle, no gene assigned.
- triglyceride (1-16:0, 2-18:1, 3-16:1) [endoplasmic reticulum membrane] <=> triglyceride (1-16:0, 2-18:1, 3-16:1) [lipid particle]. TAG (1-16:0, 2-18:1, 3-16:1) transport, ER membrane-lipid particle, no gene assigned.
- triglyceride (1-16:0, 2-18:1, 3-18:0) [endoplasmic reticulum membrane] <=> triglyceride (1-16:0, 2-18:1, 3-18:0) [lipid particle]. TAG (1-16:0, 2-18:1, 3-18:0) transport, ER membrane-lipid particle, no gene assigned.
- triglyceride (1-16:0, 2-18:1, 3-18:1) [endoplasmic reticulum membrane] <=> triglyceride (1-16:0, 2-18:1, 3-18:1) [lipid particle]. TAG (1-16:0, 2-18:1, 3-18:1) transport, ER membrane-lipid particle, no gene assigned.
- triglyceride (1-16:1, 2-18:1, 3-16:0) [endoplasmic reticulum membrane] <=> triglyceride (1-16:1, 2-18:1, 3-16:0) [lipid particle]. TAG (1-16:1, 2-18:1, 3-16:0) transport, ER membrane-lipid particle, no gene assigned.
- triglyceride (1-16:1, 2-18:1, 3-16:1) [endoplasmic reticulum membrane] <=> triglyceride (1-16:1, 2-18:1, 3-16:1) [lipid particle]. TAG (1-16:1, 2-18:1, 3-16:1) transport, ER membrane-lipid particle, no gene assigned.
- triglyceride (1-16:1, 2-18:1, 3-18:0) [endoplasmic reticulum membrane] <=> triglyceride (1-16:1, 2-18:1, 3-18:0) [lipid particle]. TAG (1-16:1, 2-18:1, 3-18:0) transport, ER membrane-lipid particle, no gene assigned.
- triglyceride (1-16:1, 2-18:1, 3-18:1) [endoplasmic reticulum membrane] <=> triglyceride (1-16:1, 2-18:1, 3-18:1) [lipid particle]. TAG (1-16:1, 2-18:1, 3-18:1) transport, ER membrane-lipid particle, no gene assigned.
- triglyceride (1-18:0, 2-18:1, 3-16:0) [endoplasmic reticulum membrane] <=> triglyceride (1-18:0, 2-18:1, 3-16:0) [lipid particle]. TAG (1-18:0, 2-18:1, 3-16:0) transport, ER membrane-lipid particle, no gene assigned.
- triglyceride (1-18:0, 2-18:1, 3-16:1) [endoplasmic reticulum membrane] <=> triglyceride (1-18:0, 2-18:1, 3-16:1) [lipid particle]. TAG (1-18:0, 2-18:1, 3-16:1) transport, ER membrane-lipid particle, no gene assigned.
- triglyceride (1-18:0, 2-18:1, 3-18:0) [endoplasmic reticulum membrane] <=> triglyceride (1-18:0, 2-18:1, 3-18:0) [lipid particle]. TAG (1-18:0, 2-18:1, 3-18:0) transport, ER membrane-lipid particle, no gene assigned.
- triglyceride (1-18:0, 2-18:1, 3-18:1) [endoplasmic reticulum membrane] <=> triglyceride (1-18:0, 2-18:1, 3-18:1) [lipid particle]. TAG (1-18:0, 2-18:1, 3-18:1) transport, ER membrane-lipid particle, no gene assigned.
- triglyceride (1-18:1, 2-18:1, 3-16:0) [endoplasmic reticulum membrane] <=> triglyceride (1-18:1, 2-18:1, 3-16:0) [lipid particle]. TAG (1-18:1, 2-18:1, 3-16:0) transport, ER membrane-lipid particle, no gene assigned.
- triglyceride (1-18:1, 2-18:1, 3-16:1) [endoplasmic reticulum membrane] <=> triglyceride (1-18:1, 2-18:1, 3-16:1) [lipid particle]. TAG (1-18:1, 2-18:1, 3-16:1) transport, ER membrane-lipid particle, no gene assigned.
- triglyceride (1-18:1, 2-18:1, 3-18:0) [endoplasmic reticulum membrane] <=> triglyceride (1-18:1, 2-18:1, 3-18:0) [lipid particle]. TAG (1-18:1, 2-18:1, 3-18:0) transport, ER membrane-lipid particle, no gene assigned.
- triglyceride (1-18:1, 2-18:1, 3-18:1) [endoplasmic reticulum membrane] <=> triglyceride (1-18:1, 2-18:1, 3-18:1) [lipid particle]. TAG (1-18:1, 2-18:1, 3-18:1) transport, ER membrane-lipid particle, no gene assigned.
- episterol [endoplasmic reticulum membrane] <=> episterol [lipid particle]. episterol transport, ER membrane-lipid particle, no gene assigned.
- fecosterol [endoplasmic reticulum membrane] <=> fecosterol [lipid particle]. fecosterol transport, ER membrane-lipid particle, no gene assigned.
- lanosterol [endoplasmic reticulum membrane] <=> lanosterol [lipid particle]. lanosterol transport, ER membrane-lipid particle, no gene assigned.
- zymosterol [endoplasmic reticulum membrane] <=> zymosterol [lipid particle]. zymosterol transport, ER membrane-lipid particle, no gene assigned.
- ergosteryl palmitoleate [endoplasmic reticulum membrane] <=> ergosteryl palmitoleate [lipid particle]. ergosteryl palmitoleate transport, ER membrane-lipid particle, no gene assigned.
- ergosteryl oleate [endoplasmic reticulum membrane] <=> ergosteryl oleate [lipid particle]. ergosteryl oleate transport, ER membrane-lipid particle, no gene assigned.
- episteryl palmitoleate [endoplasmic reticulum membrane] <=> episteryl palmitoleate [lipid particle]. episteryl palmitoleate transport, ER membrane-lipid particle, no gene assigned.
- episteryl oleate [endoplasmic reticulum membrane] <=> episteryl oleate [lipid particle]. episteryl oleate transport, ER membrane-lipid particle, no gene assigned.
- fecosteryl palmitoleate [endoplasmic reticulum membrane] <=> fecosteryl palmitoleate [lipid particle]. fecosteryl palmitoleate transport, ER membrane-lipid particle, no gene assigned.
- fecosteryl oleate [endoplasmic reticulum membrane] <=> fecosteryl oleate [lipid particle]. fecosteryl oleate transport, ER membrane-lipid particle, no gene assigned.
- lanosteryl palmitoleate [endoplasmic reticulum membrane] <=> lanosteryl palmitoleate [lipid particle]. lanosteryl palmitoleate transport, ER membrane-lipid particle, no gene assigned.
- lanosteryl oleate [endoplasmic reticulum membrane] <=> lanosteryl oleate [lipid particle]. lanosteryl oleate transport, ER membrane-lipid particle, no gene assigned.
- zymosteryl palmitoleate [endoplasmic reticulum membrane] <=> zymosteryl palmitoleate [lipid particle]. zymosteryl palmitoleate transport, ER membrane-lipid particle, no gene assigned.
- zymosteryl oleate [endoplasmic reticulum membrane] <=> zymosteryl oleate [lipid particle]. zymosteryl oleate transport, ER membrane-lipid particle, no gene assigned.
- phosphatidylcholine (1-16:0, 2-16:1) [endoplasmic reticulum membrane] <=> phosphatidylcholine (1-16:0, 2-16:1) [lipid particle]. phosphatidylcholine (1-16:0, 2-16:1) transport, ER membrane-lipid particle, no gene assigned.
- phosphatidylcholine (1-16:1, 2-16:1) [endoplasmic reticulum membrane] <=> phosphatidylcholine (1-16:1, 2-16:1) [lipid particle]. phosphatidylcholine (1-16:1, 2-16:1) transport, ER membrane-lipid particle, no gene assigned.
- phosphatidylcholine (1-18:0, 2-16:1) [endoplasmic reticulum membrane] <=> phosphatidylcholine (1-18:0, 2-16:1) [lipid particle]. phosphatidylcholine (1-18:0, 2-16:1) transport, ER membrane-lipid particle, no gene assigned.
- phosphatidylcholine (1-18:1, 2-16:1) [endoplasmic reticulum membrane] <=> phosphatidylcholine (1-18:1, 2-16:1) [lipid particle]. phosphatidylcholine (1-18:1, 2-16:1) transport, ER membrane-lipid particle, no gene assigned.
- phosphatidylcholine (1-16:0, 2-18:1) [endoplasmic reticulum membrane] <=> phosphatidylcholine (1-16:0, 2-18:1) [lipid particle]. phosphatidylcholine (1-16:0, 2-18:1) transport, ER membrane-lipid particle, no gene assigned.
- phosphatidylcholine (1-16:1, 2-18:1) [endoplasmic reticulum membrane] <=> phosphatidylcholine (1-16:1, 2-18:1) [lipid particle]. phosphatidylcholine (1-16:1, 2-18:1) transport, ER membrane-lipid particle, no gene assigned.
- phosphatidylcholine (1-18:0, 2-18:1) [endoplasmic reticulum membrane] <=> phosphatidylcholine (1-18:0, 2-18:1) [lipid particle]. phosphatidylcholine (1-18:0, 2-18:1) transport, ER membrane-lipid particle, no gene assigned.
- phosphatidylcholine (1-18:1, 2-18:1) [endoplasmic reticulum membrane] <=> phosphatidylcholine (1-18:1, 2-18:1) [lipid particle]. phosphatidylcholine (1-18:1, 2-18:1) transport, ER membrane-lipid particle, no gene assigned.
- phosphatidylethanolamine (1-16:0, 2-16:1) [endoplasmic reticulum membrane] <=> phosphatidylethanolamine (1-16:0, 2-16:1) [lipid particle]. phosphatidylethanolamine (1-16:0, 2-16:1) transport, ER membrane-lipid particle, no gene assigned.
- phosphatidylethanolamine (1-16:1, 2-16:1) [endoplasmic reticulum membrane] <=> phosphatidylethanolamine (1-16:1, 2-16:1) [lipid particle]. phosphatidylethanolamine (1-16:1, 2-16:1) transport, ER membrane-lipid particle, no gene assigned.
- phosphatidylethanolamine (1-18:0, 2-16:1) [endoplasmic reticulum membrane] <=> phosphatidylethanolamine (1-18:0, 2-16:1) [lipid particle]. phosphatidylethanolamine (1-18:0, 2-16:1) transport, ER membrane-lipid particle, no gene assigned.
- phosphatidylethanolamine (1-18:1, 2-16:1) [endoplasmic reticulum membrane] <=> phosphatidylethanolamine (1-18:1, 2-16:1) [lipid particle]. phosphatidylethanolamine (1-18:1, 2-16:1) transport, ER membrane-lipid particle, no gene assigned.
- phosphatidylethanolamine (1-16:0, 2-18:1) [endoplasmic reticulum membrane] <=> phosphatidylethanolamine (1-16:0, 2-18:1) [lipid particle]. phosphatidylethanolamine (1-16:0, 2-18:1) transport, ER membrane-lipid particle, no gene assigned.
- phosphatidylethanolamine (1-16:1, 2-18:1) [endoplasmic reticulum membrane] <=> phosphatidylethanolamine (1-16:1, 2-18:1) [lipid particle]. phosphatidylethanolamine (1-16:1, 2-18:1) transport, ER membrane-lipid particle, no gene assigned.
- phosphatidylethanolamine (1-18:0, 2-18:1) [endoplasmic reticulum membrane] <=> phosphatidylethanolamine (1-18:0, 2-18:1) [lipid particle]. phosphatidylethanolamine (1-18:0, 2-18:1) transport, ER membrane-lipid particle, no gene assigned.
- phosphatidylethanolamine (1-18:1, 2-18:1) [endoplasmic reticulum membrane] <=> phosphatidylethanolamine (1-18:1, 2-18:1) [lipid particle]. phosphatidylethanolamine (1-18:1, 2-18:1) transport, ER membrane-lipid particle, no gene assigned.
- 1-acylglycerophosphocholine (16:0) [endoplasmic reticulum membrane] <=> 1-acylglycerophosphocholine (16:0) [lipid particle]. 1-acylglycerophosphocholine (16:0) transport, ER membrane-lipid particle, no gene assigned.
- 1-acylglycerophosphocholine (16:1) [endoplasmic reticulum membrane] <=> 1-acylglycerophosphocholine (16:1) [lipid particle]. 1-acylglycerophosphocholine (16:1) transport, ER membrane-lipid particle, no gene assigned.
- 1-acylglycerophosphocholine (18:0) [endoplasmic reticulum membrane] <=> 1-acylglycerophosphocholine (18:0) [lipid particle]. 1-acylglycerophosphocholine (18:0) transport, ER membrane-lipid particle, no gene assigned.
- 1-acylglycerophosphocholine (18:1) [endoplasmic reticulum membrane] <=> 1-acylglycerophosphocholine (18:1) [lipid particle]. 1-acylglycerophosphocholine (18:1) transport, ER membrane-lipid particle, no gene assigned.
- 1-acylglycerophosphoethanolamine (16:0) [endoplasmic reticulum membrane] <=> 1-acylglycerophosphoethanolamine (16:0) [lipid particle]. 1-acylglycerophosphoethanolamine (16:0) transport, ER membrane-lipid particle, no gene assigned.
- 1-acylglycerophosphoethanolamine (16:1) [endoplasmic reticulum membrane] <=> 1-acylglycerophosphoethanolamine (16:1) [lipid particle]. 1-acylglycerophosphoethanolamine (16:1) transport, ER membrane-lipid particle, no gene assigned.
- 1-acylglycerophosphoethanolamine (18:0) [endoplasmic reticulum membrane] <=> 1-acylglycerophosphoethanolamine (18:0) [lipid particle]. 1-acylglycerophosphoethanolamine (18:0) transport, ER membrane-lipid particle, no gene assigned.
- 1-acylglycerophosphoethanolamine (18:1) [endoplasmic reticulum membrane] <=> 1-acylglycerophosphoethanolamine (18:1) [lipid particle]. 1-acylglycerophosphoethanolamine (18:1) transport, ER membrane-lipid particle, no gene assigned.
- phosphatidate (1-16:0, 2-18:1) [lipid particle] <=> phosphatidate (1-16:0, 2-18:1) [endoplasmic reticulum membrane]. phosphatidate (1-16:0, 2-18:1) transport, lipid particle-ER membrane, no gene assigned.
- phosphatidate (1-16:1, 2-18:1) [lipid particle] <=> phosphatidate (1-16:1, 2-18:1) [endoplasmic reticulum membrane]. phosphatidate (1-16:1, 2-18:1) transport, lipid particle-ER membrane, no gene assigned.
- phosphatidate (1-18:0, 2-18:1) [lipid particle] <=> phosphatidate (1-18:0, 2-18:1) [endoplasmic reticulum membrane]. phosphatidate (1-18:0, 2-18:1) transport, lipid particle-ER membrane, no gene assigned.
- phosphatidate (1-18:1, 2-18:1) [lipid particle] <=> phosphatidate (1-18:1, 2-18:1) [endoplasmic reticulum membrane]. phosphatidate (1-18:1, 2-18:1) transport, lipid particle-ER membrane, no gene assigned.

Subsystem: Transport [erm, lp]